# Carbon metabolism - Levilactobacillus brevis ATCC 367
KEGG pathway lbr01200
Organism: Levilactobacillus brevis ATCC 367 (Prokaryotes > Bacteria > Bacilli > Levilactobacillus)
The steps and any description are KEGG's general ones. This genome's genes are matched to them by orthology.
Class: Pathway map

Carbon metabolism is the most basic aspect of life. This map presents an overall view of central carbon metabolism, where the number of carbons is shown for each compound denoted by a circle, excluding a cofactor (CoA, CoM, THF, or THMPT) that is replaced by an asterisk. The map contains carbon utilization pathways of glycolysis (map00010), pentose phosphate pathway (map00030), and citrate cycle (map00020), and six known carbon fixation pathways (map00710 and map00720) as well as some pathways of methane metabolism (map00680). The six carbon fixation pathways are: (1) reductive pentose phosphate cycle (Calvin cycle) in plants and cyanobacteria that perform oxygenic photosynthesis, (2) reductive citrate cycle in photosynthetic green sulfur bacteria and some chemolithoautotrophs, (3) 3-hydroxypropionate bi-cycle in photosynthetic green nonsulfur bacteria, two variants of 4-hydroxybutyrate pathways in Crenarchaeota called (4) hydroxypropionate-hydroxybutyrate cycle and (5) dicarboxylate-hydroxybutyrate cycle, and (6) reductive acetyl-CoA pathway in methanogenic bacteria.

## Pentose phosphate pathway (Pentose phosphate cycle) (module M00004, complete in this genome)
1) beta-D-Glucose 6-phosphate => D-Glucono-1,5-lactone 6-phosphate. beta-D-Glucose 6-phosphate + NADP+ <=> D-Glucono-1,5-lactone 6-phosphate + NADPH + H+ (R02736, EC 1.1.1.363, 1.1.1.49). Catalysed by glucose-6-phosphate 1-dehydrogenase: LVIS_0097. Alternatively: beta-D-Glucose 6-phosphate + NAD+ <=> D-Glucono-1,5-lactone 6-phosphate + NADH + H+ (R10907, EC 1.1.1.363). Catalysed by glucose-6-phosphate 1-dehydrogenase: LVIS_0097.
2) D-Glucono-1,5-lactone 6-phosphate => 6-Phospho-D-gluconate. D-Glucono-1,5-lactone 6-phosphate + H2O <=> 6-Phospho-D-gluconate (R02035, EC 3.1.1.31). Catalysed by 6-phosphogluconolactonase: LVIS_1877.
3) 6-Phospho-D-gluconate => D-Ribulose 5-phosphate. 6-Phospho-D-gluconate + NADP+ <=> D-Ribulose 5-phosphate + CO2 + NADPH + H+ (R01528, EC 1.1.1.44). Catalysed by 6-phosphogluconate dehydrogenase: LVIS_0094, LVIS_0144. Alternatively: 6-Phospho-D-gluconate + NAD+ <=> D-Ribulose 5-phosphate + CO2 + NADH + H+ (R10221, EC 1.1.1.343). Catalysed by 6-phosphogluconate dehydrogenase: LVIS_0094, LVIS_0144.
4) D-Ribulose 5-phosphate <=> D-Xylulose 5-phosphate (R01529, EC 5.1.3.1). Catalysed by ribulose-phosphate 3-epimerase: LVIS_0960.
5) From the product of step 3: D-Ribulose 5-phosphate <=> D-Ribose 5-phosphate. D-Ribose 5-phosphate <=> D-Ribulose 5-phosphate (R01056, EC 5.3.1.6). Catalysed by ribose 5-phosphate isomerase A: LVIS_0574.
6) D-Ribose 5-phosphate + D-Xylulose 5-phosphate <=> Sedoheptulose 7-phosphate + D-Glyceraldehyde 3-phosphate. Sedoheptulose 7-phosphate + D-Glyceraldehyde 3-phosphate <=> D-Ribose 5-phosphate + D-Xylulose 5-phosphate (R01641, EC 2.2.1.1). Catalysed by transketolase: LVIS_1420.
7) Sedoheptulose 7-phosphate + D-Glyceraldehyde 3-phosphate <=> D-Erythrose 4-phosphate + D-Fructose 6-phosphate (R08575, EC 2.2.1.2). Catalysed by transaldolase: LVIS_0764.
8) D-Erythrose 4-phosphate + D-Xylulose 5-phosphate <=> D-Fructose 6-phosphate + D-Glyceraldehyde 3-phosphate. D-Fructose 6-phosphate + D-Glyceraldehyde 3-phosphate <=> D-Erythrose 4-phosphate + D-Xylulose 5-phosphate (R01067, EC 2.2.1.1). Catalysed by transketolase: LVIS_1420.
9) D-Fructose 6-phosphate <=> alpha-D-Glucose 6-phosphate. alpha-D-Glucose 6-phosphate <=> D-Fructose 6-phosphate (R13199, EC 5.3.1.9). Catalysed by glucose-6-phosphate isomerase: LVIS_1312.
10) alpha-D-Glucose 6-phosphate <=> beta-D-Glucose 6-phosphate (R02739, EC 5.3.1.9). Catalysed by glucose-6-phosphate isomerase: LVIS_1312.

## Glycolysis, core module involving three-carbon compounds (module M00002, complete in this genome)
1) Glycerone phosphate <=> D-Glyceraldehyde 3-phosphate. D-Glyceraldehyde 3-phosphate <=> Glycerone phosphate (R01015, EC 5.3.1.1). Catalysed by triosephosphate isomerase (TIM): LVIS_0663.
2) D-Glyceraldehyde 3-phosphate <=> 3-Phospho-D-glyceroyl phosphate. D-Glyceraldehyde 3-phosphate + Orthophosphate + NAD+ <=> 3-Phospho-D-glyceroyl phosphate + NADH + H+ (R01061, EC 1.2.1.12). Catalysed by glyceraldehyde 3-phosphate dehydrogenase (phosphorylating): LVIS_0661.
3) 3-Phospho-D-glyceroyl phosphate <=> 3-Phospho-D-glycerate. ATP + 3-Phospho-D-glycerate <=> ADP + 3-Phospho-D-glyceroyl phosphate (R01512, EC 2.7.2.3). Catalysed by phosphoglycerate kinase: LVIS_0662.
4) 3-Phospho-D-glycerate <=> 2-Phospho-D-glycerate. 2-Phospho-D-glycerate <=> 3-Phospho-D-glycerate (R01518, EC 5.4.2.11). Catalysed by 2,3-bisphosphoglycerate-dependent phosphoglycerate mutase: LVIS_0570, LVIS_2042.
5) 2-Phospho-D-glycerate <=> Phosphoenolpyruvate. 2-Phospho-D-glycerate <=> Phosphoenolpyruvate + H2O (R00658, EC 4.2.1.11). Catalysed by enolase 1/2/3: LVIS_0664.
6) Phosphoenolpyruvate => Pyruvate. ATP + Pyruvate <=> ADP + Phosphoenolpyruvate (R00200, EC 2.7.1.40). Catalysed by pyruvate kinase: LVIS_0765.

## Pentose phosphate pathway, archaea, fructose-6P => ribose-5P (module M00580, complete in this genome)
1) D-Fructose 6-phosphate <=> D-arabino-Hex-3-ulose 6-phosphate. D-arabino-Hex-3-ulose 6-phosphate <=> D-Fructose 6-phosphate (R05339, EC 5.3.1.27). Catalysed by 6-phospho-3-hexuloisomerase: LVIS_0443.
2) D-arabino-Hex-3-ulose 6-phosphate <=> D-Ribulose 5-phosphate. D-Ribulose 5-phosphate + Formaldehyde <=> D-arabino-Hex-3-ulose 6-phosphate (R05338, EC 4.1.2.43). Catalysed by 3-hexulose-6-phosphate synthase: LVIS_0442.
3) D-Ribulose 5-phosphate <=> D-Ribose 5-phosphate. Reaction R01056 (LVIS_0574), as in step 5 of module M00004.

## Phosphate acetyltransferase-acetate kinase pathway, acetyl-CoA => acetate (module M00579, complete in this genome)
1) Acetyl-CoA <=> Acetyl phosphate. Acetyl-CoA + Orthophosphate <=> CoA + Acetyl phosphate (R00230, EC 2.3.1.8). Catalysed by phosphate acetyltransferase: LVIS_0674.
2) Acetyl phosphate <=> Acetate. ATP + Acetate <=> ADP + Acetyl phosphate (R00315, EC 2.7.2.1). Catalysed by acetate kinase: LVIS_0129, LVIS_1190, LVIS_1601.

## Semi-phosphorylative Entner-Doudoroff pathway, gluconate => glycerate-3P (module M00308, partly present)
1) D-Gluconic acid => 2-Dehydro-3-deoxy-D-gluconate. Reaction R01538. No gene is listed for this step.
2) 2-Dehydro-3-deoxy-D-gluconate => 2-Dehydro-3-deoxy-6-phospho-D-gluconate. ATP + 2-Dehydro-3-deoxy-D-gluconate <=> ADP + 2-Dehydro-3-deoxy-6-phospho-D-gluconate (R01541, EC 2.7.1.45). Catalysed by 2-dehydro-3-deoxygluconokinase: LVIS_0128, LVIS_0325, LVIS_0441.
3) 2-Dehydro-3-deoxy-6-phospho-D-gluconate <=> D-Glyceraldehyde 3-phosphate + Pyruvate (R05605, EC 4.1.2.14). Catalysed by 2-dehydro-3-deoxyphosphogluconate aldolase / (4S)-4-hydroxy-2-oxoglutarate aldolase: LVIS_0324.
4) D-Glyceraldehyde 3-phosphate <=> 3-Phospho-D-glyceroyl phosphate. Reaction R01061 (LVIS_0661), as in step 2 of module M00002.
5) 3-Phospho-D-glyceroyl phosphate <=> 3-Phospho-D-glycerate. Reaction R01512 (LVIS_0662), as in step 3 of module M00002.

## Further reactions
* Acetyl-CoA => Malonyl-CoA. ATP + Acetyl-CoA + HCO3- <=> ADP + Orthophosphate + Malonyl-CoA (R00742, EC 6.4.1.2). Catalysed by acetyl-CoA carboxylase, biotin carboxylase subunit: LVIS_0928; acetyl-CoA carboxylase carboxyl transferase subunit alpha: LVIS_0926; acetyl-CoA carboxylase carboxyl transferase subunit beta: LVIS_0927; acetyl-CoA carboxylase biotin carboxyl carrier protein: LVIS_0930.
* Fumarate <=> (S)-Malate. (S)-Malate <=> Fumarate + H2O (R01082, EC 4.2.1.2). Catalysed by fumarate hydratase, class II: LVIS_0714.
* Acetoacetyl-CoA <=> Acetyl-CoA. 2 Acetyl-CoA <=> CoA + Acetoacetyl-CoA (R00238, EC 2.3.1.9). Catalysed by acetyl-CoA C-acetyltransferase: LVIS_2218.
* alpha-D-Glucose => alpha-D-Glucose 6-phosphate. ATP + alpha-D-Glucose <=> ADP + alpha-D-Glucose 6-phosphate (R01786, EC 2.7.1.2). Catalysed by glucokinase: LVIS_0996.
* Hydrogen peroxide => Oxygen. 2 Hydrogen peroxide <=> Oxygen + 2 H2O (R00009, EC 1.11.1.6). Catalysed by catalase: LVIS_0906.
* Glycine => L-Serine. 5,10-Methylenetetrahydrofolate + Glycine + H2O <=> Tetrahydrofolate + L-Serine (R00945, EC 2.1.2.1). Catalysed by glycine hydroxymethyltransferase: LVIS_1287.
* Glycine => Ammonia. Glycine + Tetrahydrofolate + NAD+ <=> 5,10-Methylenetetrahydrofolate + Ammonia + CO2 + NADH + H+ (R01221, EC 1.4.1.27). Catalysed by dihydrolipoyl dehydrogenase: LVIS_1407; glycine cleavage system H protein: LVIS_1951.
* Formate + Tetrahydrofolate => 10-Formyltetrahydrofolate. Tetrahydrofolate + Formate + ATP <=> ADP + Orthophosphate + 10-Formyltetrahydrofolate (R00943, EC 6.3.4.3). Catalysed by formate--tetrahydrofolate ligase: LVIS_0834.
* 10-Formyltetrahydrofolate => 5,10-Methenyltetrahydrofolate. 5,10-Methenyltetrahydrofolate + H2O <=> 10-Formyltetrahydrofolate + H+ (R01655, EC 3.5.4.9). Catalysed by methylenetetrahydrofolate dehydrogenase (NADP+) / methenyltetrahydrofolate cyclohydrolase: LVIS_0978.
* 5,10-Methenyltetrahydrofolate => 5,10-Methylenetetrahydrofolate. 5,10-Methylenetetrahydrofolate + NADP+ <=> 5,10-Methenyltetrahydrofolate + NADPH (R01220, EC 1.5.1.5). Catalysed by methylenetetrahydrofolate dehydrogenase (NADP+) / methenyltetrahydrofolate cyclohydrolase: LVIS_0978.
* Dihydrolipoylprotein => Lipoylprotein. Dihydrolipoylprotein + NAD+ <=> Lipoylprotein + NADH + H+ (R03815, EC 1.8.1.4). Catalysed by dihydrolipoyl dehydrogenase: LVIS_1407.
* D-Ribose 5-phosphate <=> 5-Phospho-alpha-D-ribose 1-diphosphate. ATP + D-Ribose 5-phosphate <=> AMP + 5-Phospho-alpha-D-ribose 1-diphosphate (R01049, EC 2.7.6.1). Catalysed by ribose-phosphate pyrophosphokinase: LVIS_0476, LVIS_1430.
* Pyruvate => Acetyl-CoA. Pyruvate + CoA + NAD+ <=> Acetyl-CoA + CO2 + NADH + H+ (R00209, EC 1.2.1.104). Catalysed by pyruvate dehydrogenase E1 component subunit alpha: LVIS_1410; pyruvate dehydrogenase E1 component subunit beta: LVIS_1409; dihydrolipoyl dehydrogenase: LVIS_1407; pyruvate dehydrogenase E2 component (dihydrolipoyllysine-residue acetyltransferase): LVIS_1408.
* Crotonoyl-CoA => Butanoyl-CoA. Butanoyl-CoA + NAD+ <=> Crotonoyl-CoA + NADH + H+ (R01171, EC 1.3.1.44). Catalysed by enoyl-[acyl-carrier protein] reductase / trans-2-enoyl-CoA reductase (NAD+): LVIS_0246.
* (S)-3-Hydroxybutanoyl-CoA <=> Acetoacetyl-CoA. (S)-3-Hydroxybutanoyl-CoA + NADP+ <=> Acetoacetyl-CoA + NADPH + H+ (R01976, EC 1.1.1.157). Catalysed by 3-hydroxybutyryl-CoA dehydrogenase: LVIS_0594.
* 2-Oxoglutarate => Succinyl-CoA. 2-Oxoglutarate + CoA + NAD+ <=> Succinyl-CoA + CO2 + NADH + H+ (R08549, EC 1.2.1.105). Catalysed by dihydrolipoyl dehydrogenase: LVIS_1407.
* alpha-D-Glucose 6-phosphate <=> beta-D-Fructose 6-phosphate (R02740, EC 5.3.1.9). Catalysed by glucose-6-phosphate isomerase: LVIS_1312.
* Ammonia => Carbamoyl phosphate. ATP + Ammonia + HCO3- <=> ADP + Carbamoyl phosphate + H2O (R00150, EC 2.7.2.2). Catalysed by carbamate kinase: LVIS_2023, LVIS_2207.
* D-Gluconic acid => 6-Phospho-D-gluconate. ATP + D-Gluconic acid <=> ADP + 6-Phospho-D-gluconate (R01737, EC 2.7.1.12). Catalysed by gluconokinase: LVIS_0143, LVIS_1585.

## Modules complete in this genome
* Glycolysis, core module involving three-carbon compounds (M00002)
* Pentose phosphate pathway (Pentose phosphate cycle) (M00004)
* PRPP biosynthesis, ribose-5P => PRPP (M00005)
* Pentose phosphate pathway, oxidative phase, glucose-6P => ribulose-5P (M00006)
* Pentose phosphate pathway, non-oxidative phase, fructose-6P => ribose-5P (M00007)
* Phosphate acetyltransferase-acetate kinase pathway, acetyl-CoA => acetate (M00579)
* Pentose phosphate pathway, archaea, fructose-6P => ribose-5P (M00580)
* Pyruvate oxidation, pyruvate => acetyl-CoA (M00307)
